Pathway: Arginine and proline metabolism - Listeria monocytogenes 10403S (serotype 1/2a)
KEGG pathway lmt00330
Organism: Listeria monocytogenes 10403S (serotype 1/2a) (Prokaryotes > Bacteria > Bacilli > Listeria)
Derived from the reference map by orthology, which does not show that the pathway is active here.
Class: Metabolism > Amino acid metabolism

Proline biosynthesis, glutamate => proline (module M00015, complete in this genome)
Step 1: L-Glutamate => L-Glutamyl 5-phosphate. ATP + L-Glutamate <=> ADP + L-Glutamyl 5-phosphate (R00239, EC 2.7.2.11). Catalysed by glutamate 5-kinase: LMRG_00709.
Step 2: L-Glutamyl 5-phosphate => L-Glutamate 5-semialdehyde. L-Glutamate 5-semialdehyde + Orthophosphate + NADP+ <=> L-Glutamyl 5-phosphate + NADPH + H+ (R03313, EC 1.2.1.41). Catalysed by glutamate-5-semialdehyde dehydrogenase: LMRG_00708.
Step 3: L-Glutamate 5-semialdehyde <=> (S)-1-Pyrroline-5-carboxylate. L-Glutamate 5-semialdehyde <=> (S)-1-Pyrroline-5-carboxylate + H2O (R03314). Non-enzymatic.
Step 4: (S)-1-Pyrroline-5-carboxylate <=> L-Proline. L-Proline + NADP+ <=> (S)-1-Pyrroline-5-carboxylate + NADPH + H+ (R01251, EC 1.5.1.2). Catalysed by pyrroline-5-carboxylate reductase: LMRG_00089, LMRG_00839.

Further reactions
(S)-1-Pyrroline-5-carboxylate <=> L-Proline. L-Proline + NAD+ <=> (S)-1-Pyrroline-5-carboxylate + NADH + H+ (R01248, EC 1.5.1.2). Catalysed by pyrroline-5-carboxylate reductase: LMRG_00089, LMRG_00839.
4-Guanidinobutanamide => 4-Guanidinobutanoate. 4-Guanidinobutanamide + H2O <=> 4-Guanidinobutanoate + Ammonia (R03180, EC 3.5.1.4). Catalysed by amidase: LMRG_02147, LMRG_02272.
Agmatine => N-Carbamoylputrescine. Agmatine + H2O <=> N-Carbamoylputrescine + Ammonia (R01416, EC 3.5.3.12). Catalysed by agmatine deiminase: LMRG_02467, LMRG_02469.
Putrescine => N-Acetylputrescine. Acetyl-CoA + Putrescine <=> CoA + N-Acetylputrescine (R01154, EC 2.3.1.57). Catalysed by diamine N-acetyltransferase: LMRG_01848, LMRG_02437.
Creatinine <=> Creatine. Creatinine + H2O <=> Creatine (R01884, EC 3.5.2.10). Catalysed by creatinine amidohydrolase: LMRG_02192, LMRG_01115.
L-1-Pyrroline-3-hydroxy-5-carboxylate => Hydroxyproline. Hydroxyproline + NAD+ <=> L-1-Pyrroline-3-hydroxy-5-carboxylate + NADH + H+ (R03291, EC 1.5.1.2). Catalysed by pyrroline-5-carboxylate reductase: LMRG_00089, LMRG_00839.
L-1-Pyrroline-3-hydroxy-5-carboxylate => Hydroxyproline. Hydroxyproline + NADP+ <=> L-1-Pyrroline-3-hydroxy-5-carboxylate + NADPH + H+ (R03293, EC 1.5.1.2). Catalysed by pyrroline-5-carboxylate reductase: LMRG_00089, LMRG_00839.
L-erythro-4-Hydroxyglutamate => (4R)-4-Hydroxy-2-oxoglutarate. L-erythro-4-Hydroxyglutamate + 2-Oxoglutarate <=> (4R)-4-Hydroxy-2-oxoglutarate + L-Glutamate (R05052, EC 2.6.1.1). Catalysed by aspartate aminotransferase: LMRG_01044.
L-erythro-4-Hydroxyglutamate => (4R)-4-Hydroxy-2-oxoglutarate. D-Aspartate + (4R)-4-Hydroxy-2-oxoglutarate <=> Oxaloacetate + L-erythro-4-Hydroxyglutamate (R05053, EC 2.6.1.21). Catalysed by D-alanine transaminase: LMRG_01347.

Modules complete in this genome
Proline biosynthesis, glutamate => proline (M00015)
